Shewanella_SEED_model (YongNie-PKU/GSMM-models): Galactose metabolism
Organism: an organism or community that the file does not name
6 reactions and 5 genes.
The model file names no subsystems; reactions are grouped by the subsystem or pathway that their identifiers have in BiGG, VMH, KEGG or MetaCyc, so a group may be only a fragment of its pathway.

1. Stachyose fructohydrolase, EC 3.2.1.26
   H2O + Stachyose <=> D-Fructose + Manninotriose  (cytosol_0)
   Genes: AAN55493.2

2. ATP:D-tagatose-6-phosphate 1-phosphotransferase, EC 2.7.1.11, 2.7.1.144, 2.7.1.56
   ATP + D-Tagatose 6-phosphate <=> ADP + H+ + D-Tagatose 1,6-biphosphate  (cytosol_0)
   Genes: AAN53772.1

3. UDPglucose 4-epimerase, EC 5.1.3.2
   UDP-glucose <=> UDP-galactose  (cytosol_0)
   Genes: AAN56173.1 or AAN54719.1

4. Raffinose fructohydrolase, EC 3.2.1.26
   H2O + Melitose => D-Fructose + Melibiose  (cytosol_0)
   Genes: AAN55493.2

5. 2 dehydro 3 deoxy D galactonate 6 phosphate D glyceraldehyde 3 phosphate lyase pyruvate forming, EC 4.1.2.21, 4.1.2.55
   2-Dehydro-3-deoxy-D-galactonate 6-phosphate <=> Pyruvate + Glyceraldehyde3-phosphate  (cytosol_0)
   Genes: AAN54358.1

6. ATP:D-galactose 1-phosphotransferase, EC 2.7.1.6
   ATP + Galactose <=> ADP + H+ + D-Galactose 1-phosphate  (cytosol_0)
   Genes: AAN53772.1